Glycolysis / Gluconeogenesis in Gluconobacter oxydans 621H
Subsystem of EMBL GEMs Gluconobacter oxydans 621H, a genome-scale metabolic model of Gluconobacter oxydans 621H. It holds 15 reactions and 21 genes.
The model file names no subsystems; reactions are grouped by the subsystem or pathway that their identifiers have in BiGG, VMH, KEGG or MetaCyc, so a group may be only a fragment of its pathway.

1. Alcohol dehydrogenase (ethanol, NADP), EC 1.1.1.1, 1.1.1.184, 1.1.1.2
   Ethanol + NADP+ <=> Acetaldehyde + H+ + NADPH  (cytosol)
   Genes: WP_011251546.1 or WP_011251900.1

2. Enolase, EC 4.2.1.11
   D-Glycerate 2-phosphate <=> H2O + Phosphoenolpyruvate  (cytosol)
   Genes: WP_011253782.1

3. Pyruvate kinase, EC 2.7.1.40
   ADP + H+ + Phosphoenolpyruvate => ATP + Pyruvate  (cytosol)
   Genes: WP_011253555.1 or WP_011253754.1

4. Fructose-bisphosphate aldolase, EC 4.1.2.13
   D-Fructose 1,6-bisphosphate <=> Dihydroxyacetone phosphate + Glyceraldehyde 3-phosphate  (cytosol)
   Genes: WP_011252350.1 or WP_011253067.1

5. Triose-phosphate isomerase, EC 5.3.1.1
   Dihydroxyacetone phosphate <=> Glyceraldehyde 3-phosphate  (cytosol)
   Genes: WP_011252085.1 or WP_011253724.1 or WP_034953962.1

6. Glyceraldehyde-3-phosphate dehydrogenase, EC 1.2.1.59
   Glyceraldehyde 3-phosphate + NAD+ + Phosphate <=> 3-Phospho-D-glyceroyl phosphate + H+ + NADH  (cytosol)
   Genes: WP_024716561.1

7. Phosphoglycerate kinase, EC 2.7.2.3
   3-Phospho-D-glycerate + ATP <=> 3-Phospho-D-glyceroyl phosphate + ADP  (cytosol)
   Genes: WP_011252085.1

8. Fructose-bisphosphatase, EC 3.1.3.11
   D-Fructose 1,6-bisphosphate + H2O => D-Fructose 6-phosphate + Phosphate  (cytosol)
   Genes: WP_011251665.1 or WP_011253043.1

9. Glucose-1-phosphatase, EC 3.1.3.10
   D-Glucose 1-phosphate + H2O => D-Glucose + Phosphate  (periplasm)
   Genes: WP_041242737.1

10. Glycine-cleavage complex, EC 1.8.1.4
   NAD+ + Dihydrolipolprotein => H+ + NADH + Lipoylprotein  (cytosol)

11. Hexokinase (D-glucose:ATP), EC 2.7.1.2
   ATP + D-Glucose => ADP + D-Glucose 6-phosphate + H+  (cytosol)
   Genes: WP_011252732.1 or WP_011252735.1 or WP_011253919.1

12. Phosphoglycerate mutase, EC 5.4.2.12
   D-Glycerate 2-phosphate <=> 3-Phospho-D-glycerate  (cytosol)
   Genes: WP_010510913.1 or WP_011251916.1 or WP_011252532.1

13. Glycogen phosphorylase
   Glycogen + Phosphate => D-Glucose 1-phosphate  (cytosol)

14. Glucose-1-phosphate adenylyltransferase, EC 2.7.7.27
   ATP + D-Glucose 1-phosphate + H+ => ADPglucose + Diphosphate  (cytosol)
   Genes: WP_011251646.1

15. Glycogen synthase (ADPGlc), EC 2.4.1.21
   ADPglucose => ADP + Glycogen + H+  (cytosol)